5'-deoxyadenosine degradation I in an organism or community that the file does not name
Subsystem of MAG4 (Sahak212/metabolic_models), a genome-scale metabolic model of an organism or community that the file does not name. It holds 5 reactions and 2 genes.

1. S-methyl-5'-thioadenosine:phosphate S-methyl-5-thio-alpha-D-ribosyl-transferase (rxn01022_c0), EC 2.4.2.28
   Phosphate + 5-Methylthioadenosine <-> Adenine + methylthioribose-1-phosphate  (cytosol)
   Genes: contig_4_408522_407767
   KEGG R01402; MetaNetX MNXR101745

2. 5-Methylthio-5-deoxy-D-ribose-1-phosphate ketol-isomerase (rxn03057_c0), EC 5.3.1.23
   methylthioribose-1-phosphate <-> methylthioribulose-1-phosphate  (cytosol)
   Genes: contig_4_5857_4832
   KEGG R04420; MetaNetX MNXR101759

3. 5-deoxyadenosine phosphorylase (rxn39250_c0), EC 2.4.2.28
   Phosphate + 5'-Deoxyadenosine -> Adenine + 5-Deoxyribose-1-phosphate  (cytosol)
   Genes: contig_4_408522_407767

4. S-methyl-5-thioribose-1-phosphate isomerase (rxn39251_c0), EC 5.3.1.23
   5-Deoxyribose-1-phosphate <-> 5-deoxy-D-ribulose-1-phosphate-c0  (cytosol)
   Genes: contig_4_5857_4832

5. 5-deoxyribulose-1-phosphate aldolase (rxn39252_c0), EC 4.1.2.62
   5-deoxy-D-ribulose-1-phosphate-c0 <-> Acetaldehyde + Glycerone-phosphate  (cytosol)

Genes: contig_4_408522_407767, contig_4_5857_4832